WT_bin_22_pep (JianfengLiu1/Biohydrogen_GEMs_iMeta): Amino acid metabolism: Valine, Leucine and Isoleucine biosynthesis
Organism: an organism or community that the file does not name
3 reactions and 3 genes.
The model file names no subsystems; reactions are grouped by the subsystem or pathway that their identifiers have in BiGG, VMH, KEGG or MetaCyc, so a group may be only a fragment of its pathway.

- 2-(alpha-Hydroxyethyl)thiamine diphosphate + Pyruvate => (S)-2-Acetolactate + Thiamine diphosphate in the cytosol. Acetolactate synthase (step 2), encoded by WT_bin_22_GM000189 or WT_bin_22_GM000269.
- (S)-2-Aceto-2-hydroxybutanoate => (R)-3-Hydroxy-3-methyl-2-oxopentanoate in the cytosol. Ketol-acid reductoisomerase, encoded by WT_bin_22_GM000671.
- (R)-3-Hydroxy-3-methyl-2-oxopentanoate + H+ + NADPH => (R)-2,3-Dihydroxy-3-methylpentanoate + NADP+ in the cytosol. Ketol-acid reductoisomerase, (R)-2,3-Dihydroxy-3-methylpentanoate forming, encoded by WT_bin_22_GM000671.